One subsystem of Path2Models BMID000000140935, a genome-scale metabolic model of Oceanobacillus iheyensis (strain DSM 14371 / JCM 11309 / KCTC 3954 / HTE831): 10 reactions and 21 genes.
The model assigns no subsystems; reactions are grouped by the KEGG pathway of their KEGG reaction, so a group may be only a fragment of its pathway. Arrows are two-way because the pipeline did not curate directions.

1. L-Glutamate:ammonia ligase (ADP-forming), EC 6.3.1.2
   H(+) + L-glutamine zwitterion + ADP + phosphate <-> NH4(+) + ATP + L-glutamate  (intracellular)
   Genes: OB1651 or OB0870 or MetaCyc_GI2A_1729_MONOMER or MetaCyc_GI2A_1730_MONOMER

2. L-Glutamate:NADP+ oxidoreductase (transaminating), EC 1.4.1.13
   H(+) + 2-oxoglutarate + L-glutamine zwitterion + NADPH <-> NADP(+) + 2 L-glutamate  (intracellular)
   Genes: OB3098 or OB3099 or OB1760 or OB1810 or OB2608 or MetaCyc_GI2A_762_MONOMER or MetaCyc_GI2A_3188_MONOMER or MetaCyc_GI2A_3189_MONOMER

3. L-glutamate:NAD+ oxidoreductase (transaminating), EC 1.4.1.14
   H(+) + NADH(2-) + 2-oxoglutarate + L-glutamine zwitterion <-> NAD(+) + 2 L-glutamate  (intracellular)
   Genes: OB3098 or OB3099 or OB1760 or OB1810 or OB2608 or MetaCyc_GI2A_762_MONOMER

4. L-glutamate:NAD+ oxidoreductase (deaminating), EC 1.4.1.2, 1.4.1.3, 1.4.1.4
   H2O + NAD(+) + L-glutamate <-> H(+) + NADH(2-) + NH4(+) + 2-oxoglutarate  (intracellular)
   Genes: OB1810 or OB1760 or OB3098 or OB3099 or MetaCyc_GI2A_1887_MONOMER

5. L-glutamate:ferredoxin oxidoreductase (transaminating), EC 1.4.7.1
   2 H(+) + 2 reduced ferredoxin + 2-oxoglutarate + L-glutamine zwitterion <-> 2 oxidized ferredoxin + 2 L-glutamate  (intracellular)
   Genes: OB3408 or MetaCyc_GI2A_762_MONOMER or MetaCyc_GI2A_3499_MONOMER

6. L-Glutamate:NADP+ oxidoreductase (deaminating), EC 1.4.1.13, 1.4.1.2, 1.4.1.3, 1.4.1.4
   H2O + NADP(+) + L-glutamate <-> H(+) + NH4(+) + 2-oxoglutarate + NADPH  (intracellular)
   Genes: OB1760 or OB1810 or OB3098 or OB3099 or MetaCyc_GI2A_762_MONOMER or MetaCyc_GI2A_3188_MONOMER or MetaCyc_GI2A_3189_MONOMER

7. nitrous-oxide:NADP+ oxidoreductase, EC 1.7.1.14, 1.7.2.5
   H2O + NADP(+) + dinitrogen oxide <-> H(+) + 2 nitric oxide + NADPH  (intracellular)
   Genes: MetaCyc_GI2A_906_MONOMER

8. ethylnitronate:oxygen 2-oxidoreductase (nitrite-forming), EC 1.13.12.16
   H(+) + nitrite + H2O + flavin mononucleotide + acetaldehyde <-> FMNH2 + nitroethane + dioxygen  (intracellular)
   Genes: OB0826 or OB2669

9. carbonate hydro-lyase (carbon-dioxide-forming), EC 1.6.5.4, 4.2.1.1
   H(+) + bicarbonate <-> CO(2) + H2O  (intracellular)
   Genes: OB1097 or MetaCyc_GI2A_1173_MONOMER or MetaCyc_GI2A_3036_MONOMER

10. nitrite:acceptor oxidoreductase, EC 1.7.99.4
   nitrite + H2O + an oxidized electron acceptor <-> nitrate + AH2  (intracellular)

Genes: OB3098, OB3099, OB1760, OB1810, OB2608, MetaCyc_GI2A_762_MONOMER, MetaCyc_GI2A_3188_MONOMER, MetaCyc_GI2A_3189_MONOMER, MetaCyc_GI2A_1887_MONOMER, OB1651, OB0870, MetaCyc_GI2A_1729_MONOMER, MetaCyc_GI2A_1730_MONOMER, OB3408, MetaCyc_GI2A_3499_MONOMER, OB0826, OB2669, OB1097, MetaCyc_GI2A_1173_MONOMER, MetaCyc_GI2A_3036_MONOMER, MetaCyc_GI2A_906_MONOMER

Subsystem: Nitrogen metabolism